One subsystem of 251226_iABA974_updated_ETC (AzizBenA/iABA974_SoF1_GEM), a genome-scale metabolic model of an organism or community that the file does not name: 12 reactions and 16 genes.
The model file names no subsystems; reactions are grouped by the subsystem or pathway that their identifiers have in BiGG, VMH, KEGG or MetaCyc, so a group may be only a fragment of its pathway.

1. Alanine glyoxylate aminotransferase  irreversible, EC 2.6.1.44
   L-Alanine + Glyoxylate <=> Glycine + Pyruvate  (cytosol)
   Genes: AAFOLC_20155
   Rhea 24248, 24249; KEGG R00369; MetaNetX MNXR95618

2. Glycine hydroxymethyltransferase, reversible, EC 2.1.2.1
   L-Serine + 5,6,7,8-Tetrahydrofolate <=> Glycine + H2O + 5,10-Methylenetetrahydrofolate  (cytosol)
   Genes: AAFOLC_15865
   Rhea 15481, 15482; KEGG R00945; MetaNetX MNXR100142

3. (S)-alpha-hydroxyglutarate dehydrogenase, EC 1.1.1.272, 1.1.1.399
   (S)-2-Hydroxyglutarate + NAD+ <=> 2-Oxoglutarate + H+ + NADH  (cytosol)
   Genes: AAFOLC_17770
   MetaNetX MNXR95630

4. D-serine dehydrogenase
   NADP+ + D-Serine <=> 2-Aminomalonate semialdehyde + H+ + NADPH  (cytosol)
   Genes: AAFOLC_09245
   Rhea 30107, 30108; MetaNetX MNXR97797

5. L-serine dehydrogenase, EC 1.1.1.276
   NADP+ + L-Serine <=> 2-Aminomalonate semialdehyde + H+ + NADPH  (cytosol)
   Genes: AAFOLC_09245
   Rhea 21596, 21597; KEGG R06126; MetaNetX MNXR101242

6. Homoserine dehydrogenase  NADH   irreversible, EC 1.1.1.3
   L-Aspartate 4-semialdehyde + H+ + NADH => L-Homoserine + NAD+  (cytosol)
   Genes: AAFOLC_14090
   Rhea 15757, 15758; KEGG R01773; MetaNetX MNXR100735

7. Phosphoglycerate dehydrogenase, EC 1.1.1.95
   3-Phospho-D-glycerate + NAD+ => 3-Phosphohydroxypyruvate + H+ + NADH  (cytosol)
   Genes: AAFOLC_00675 or AAFOLC_05560 or AAFOLC_06975 or AAFOLC_17770
   Rhea 12641, 12642; KEGG R01513; MetaNetX MNXR102527

8. Phosphoserine transaminase, EC 2.6.1.52
   3-Phosphohydroxypyruvate + L-Glutamate => 2-Oxoglutarate + O-Phospho-L-serine  (cytosol)
   Genes: AAFOLC_00670
   Rhea 14329, 14330; KEGG R04173; MetaNetX MNXR103225

9. Phosphoserine phosphatase (L-serine), EC 3.1.3.3
   H2O + O-Phospho-L-serine => Phosphate + L-Serine  (cytosol)
   Genes: AAFOLC_13755
   Rhea 21208, 21209; KEGG R00582; MetaNetX MNXR103260

10. L-serine deaminase, EC 4.3.1.15, 4.3.1.17, 4.3.1.19
   L-Serine => Ammonium + Pyruvate  (cytosol)
   Genes: AAFOLC_15530 or AAFOLC_16085
   Rhea 19169, 19170; KEGG R00220, R00223; MetaNetX MNXR104339

11. Sarcosine oxidase, EC 1.5.3.1
   H2O + O2 + Sarcosine => Formaldehyde + Glycine + Hydrogen peroxide  (cytosol)
   Genes: AAFOLC_08460 and AAFOLC_08470
   Rhea 13313, 13314; KEGG R00610; MetaNetX MNXR104272

12. L-threonine dehydrogenase, EC 1.1.1.103
   NAD+ + L-Threonine => L-2-Amino-3-oxobutanoate + H+ + NADH  (cytosol)
   Genes: AAFOLC_10300 or AAFOLC_19960
   Rhea 13161, 13162; KEGG R01465; MetaNetX MNXR103402

Subsystem: Glycine and Serine Metabolism